A KEGG organism pathway
Organism: Flagellimonas sp. HMM57 (Prokaryotes > Bacteria > Bacteroidota > Flagellimonas)
The steps and any description are KEGG's general ones. This genome's genes are matched to them by orthology.

## Reaction sequence 1
1. Acetyl-[acyl-carrier protein] + Malonyl-[acyl-carrier protein] => Acetoacetyl-[acp]. Acetyl-[acyl-carrier protein] + Malonyl-[acyl-carrier protein] <=> Acetoacetyl-[acp] + CO2 + Acyl-carrier protein (R04355, EC 2.3.1.179, 2.3.1.41). Catalysed by 3-oxoacyl-[acyl-carrier-protein] synthase I: LV716_16225; 3-oxoacyl-[acyl-carrier-protein] synthase II: fabF (LV716_08590).
2. Acetoacetyl-[acp] => (3R)-3-Hydroxybutanoyl-[acyl-carrier protein]. (3R)-3-Hydroxybutanoyl-[acyl-carrier protein] + NADP+ <=> Acetoacetyl-[acp] + NADPH + H+ (R04533, EC 1.1.1.100). Catalysed by 3-oxoacyl-[acyl-carrier protein] reductase: LV716_03035, LV716_06415, LV716_11650, fabG (LV716_16905).
3. (3R)-3-Hydroxybutanoyl-[acyl-carrier protein] => But-2-enoyl-[acyl-carrier protein]. (3R)-3-Hydroxybutanoyl-[acyl-carrier protein] <=> But-2-enoyl-[acyl-carrier protein] + H2O (R04428, EC 4.2.1.59). Catalysed by 3-hydroxyacyl-[acyl-carrier-protein] dehydratase: LV716_16220; UDP-3-O-[3-hydroxymyristoyl] N-acetylglucosamine deacetylase / 3-hydroxyacyl-[acyl-carrier-protein] dehydratase: LV716_16930.
4. But-2-enoyl-[acyl-carrier protein] => Butyryl-[acp]. Butyryl-[acp] + NAD+ <=> But-2-enoyl-[acyl-carrier protein] + NADH + H+ (R04429, EC 1.3.1.9). Catalysed by enoyl-[acyl-carrier protein] reductase I: LV716_15230; enoyl-[acyl-carrier protein] reductase II: LV716_00825. Alternatively: Butyryl-[acp] + NADP+ <=> But-2-enoyl-[acyl-carrier protein] + NADPH + H+ (R04430, EC 1.3.1.10). Catalysed by enoyl-[acyl-carrier protein] reductase I: LV716_15230.
5. Butyryl-[acp] + Malonyl-[acyl-carrier protein] => 3-Oxohexanoyl-[acp]. Butyryl-[acp] + Malonyl-[acyl-carrier protein] <=> 3-Oxohexanoyl-[acp] + CO2 + Acyl-carrier protein (R04952, EC 2.3.1.179, 2.3.1.41). Catalysed by 3-oxoacyl-[acyl-carrier-protein] synthase I: LV716_16225; 3-oxoacyl-[acyl-carrier-protein] synthase II: fabF.
6. 3-Oxohexanoyl-[acp] => (3R)-3-Hydroxyhexanoyl-[acyl-carrier protein]. (3R)-3-Hydroxyhexanoyl-[acyl-carrier protein] + NADP+ <=> 3-Oxohexanoyl-[acp] + NADPH + H+ (R04953, EC 1.1.1.100). Catalysed by 3-oxoacyl-[acyl-carrier protein] reductase: LV716_03035, LV716_06415, LV716_11650, fabG.
7. (3R)-3-Hydroxyhexanoyl-[acyl-carrier protein] => trans-Hex-2-enoyl-[acp]. (3R)-3-Hydroxyhexanoyl-[acyl-carrier protein] <=> trans-Hex-2-enoyl-[acp] + H2O (R04954, EC 4.2.1.59). Catalysed by 3-hydroxyacyl-[acyl-carrier-protein] dehydratase: LV716_16220; UDP-3-O-[3-hydroxymyristoyl] N-acetylglucosamine deacetylase / 3-hydroxyacyl-[acyl-carrier-protein] dehydratase: LV716_16930.
8. trans-Hex-2-enoyl-[acp] => Hexanoyl-[acp]. Hexanoyl-[acp] + NAD+ <=> trans-Hex-2-enoyl-[acp] + NADH + H+ (R04955, EC 1.3.1.9). Catalysed by enoyl-[acyl-carrier protein] reductase I: LV716_15230; enoyl-[acyl-carrier protein] reductase II: LV716_00825. Alternatively: Hexanoyl-[acp] + NADP+ <=> trans-Hex-2-enoyl-[acp] + NADPH + H+ (R04956, EC 1.3.1.10). Catalysed by enoyl-[acyl-carrier protein] reductase I: LV716_15230.
9. Hexanoyl-[acp] + Malonyl-[acyl-carrier protein] => 3-Oxooctanoyl-[acp]. Hexanoyl-[acp] + Malonyl-[acyl-carrier protein] <=> 3-Oxooctanoyl-[acp] + CO2 + Acyl-carrier protein (R04957, EC 2.3.1.179, 2.3.1.41). Catalysed by 3-oxoacyl-[acyl-carrier-protein] synthase I: LV716_16225; 3-oxoacyl-[acyl-carrier-protein] synthase II: fabF.
10. 3-Oxooctanoyl-[acp] => (3R)-3-Hydroxyoctanoyl-[acyl-carrier protein]. (3R)-3-Hydroxyoctanoyl-[acyl-carrier protein] + NADP+ <=> 3-Oxooctanoyl-[acp] + NADPH + H+ (R04536, EC 1.1.1.100). Catalysed by 3-oxoacyl-[acyl-carrier protein] reductase: LV716_03035, LV716_06415, LV716_11650, fabG.
11. (3R)-3-Hydroxyoctanoyl-[acyl-carrier protein] => trans-Oct-2-enoyl-[acp]. (3R)-3-Hydroxyoctanoyl-[acyl-carrier protein] <=> trans-Oct-2-enoyl-[acp] + H2O (R04537, EC 4.2.1.59). Catalysed by 3-hydroxyacyl-[acyl-carrier-protein] dehydratase: LV716_16220; UDP-3-O-[3-hydroxymyristoyl] N-acetylglucosamine deacetylase / 3-hydroxyacyl-[acyl-carrier-protein] dehydratase: LV716_16930.
12. trans-Oct-2-enoyl-[acp] => Octanoyl-[acp]. Octanoyl-[acp] + NAD+ <=> trans-Oct-2-enoyl-[acp] + NADH + H+ (R04958, EC 1.3.1.9). Catalysed by enoyl-[acyl-carrier protein] reductase I: LV716_15230; enoyl-[acyl-carrier protein] reductase II: LV716_00825. Alternatively: Octanoyl-[acp] + NADP+ <=> trans-Oct-2-enoyl-[acp] + NADPH + H+ (R04959, EC 1.3.1.10). Catalysed by enoyl-[acyl-carrier protein] reductase I: LV716_15230.
13. Octanoyl-[acp] + Malonyl-[acyl-carrier protein] => 3-Oxodecanoyl-[acp]. Octanoyl-[acp] + Malonyl-[acyl-carrier protein] <=> 3-Oxodecanoyl-[acp] + CO2 + Acyl-carrier protein (R04960, EC 2.3.1.179, 2.3.1.41). Catalysed by 3-oxoacyl-[acyl-carrier-protein] synthase I: LV716_16225; 3-oxoacyl-[acyl-carrier-protein] synthase II: fabF.
14. 3-Oxodecanoyl-[acp] => (3R)-3-Hydroxydecanoyl-[acyl-carrier protein]. (3R)-3-Hydroxydecanoyl-[acyl-carrier protein] + NADP+ <=> 3-Oxodecanoyl-[acp] + NADPH (R04534, EC 1.1.1.100). Catalysed by 3-oxoacyl-[acyl-carrier protein] reductase: LV716_03035, LV716_06415, LV716_11650, fabG.
15. (3R)-3-Hydroxydecanoyl-[acyl-carrier protein] => trans-Dec-2-enoyl-[acp]. (3R)-3-Hydroxydecanoyl-[acyl-carrier protein] <=> trans-Dec-2-enoyl-[acp] + H2O (R04535, EC 4.2.1.59). Catalysed by 3-hydroxyacyl-[acyl-carrier-protein] dehydratase: LV716_16220; UDP-3-O-[3-hydroxymyristoyl] N-acetylglucosamine deacetylase / 3-hydroxyacyl-[acyl-carrier-protein] dehydratase: LV716_16930.
16. trans-Dec-2-enoyl-[acp] => Decanoyl-[acp]. Decanoyl-[acp] + NAD+ <=> trans-Dec-2-enoyl-[acp] + NADH + H+ (R04961, EC 1.3.1.9). Catalysed by enoyl-[acyl-carrier protein] reductase I: LV716_15230; enoyl-[acyl-carrier protein] reductase II: LV716_00825. Alternatively: Decanoyl-[acp] + NADP+ <=> trans-Dec-2-enoyl-[acp] + NADPH + H+ (R04962, EC 1.3.1.10). Catalysed by enoyl-[acyl-carrier protein] reductase I: LV716_15230.
17. Decanoyl-[acp] + Malonyl-[acyl-carrier protein] => 3-Oxododecanoyl-[acp]. Decanoyl-[acp] + Malonyl-[acyl-carrier protein] <=> 3-Oxododecanoyl-[acp] + CO2 + Acyl-carrier protein (R04963, EC 2.3.1.179, 2.3.1.41). Catalysed by 3-oxoacyl-[acyl-carrier-protein] synthase I: LV716_16225; 3-oxoacyl-[acyl-carrier-protein] synthase II: fabF.
18. 3-Oxododecanoyl-[acp] => (3R)-3-Hydroxydodecanoyl-[acyl-carrier protein]. (3R)-3-Hydroxydodecanoyl-[acyl-carrier protein] + NADP+ <=> 3-Oxododecanoyl-[acp] + NADPH + H+ (R04964, EC 1.1.1.100). Catalysed by 3-oxoacyl-[acyl-carrier protein] reductase: LV716_03035, LV716_06415, LV716_11650, fabG.
19. (3R)-3-Hydroxydodecanoyl-[acyl-carrier protein] => trans-Dodec-2-enoyl-[acp]. (3R)-3-Hydroxydodecanoyl-[acyl-carrier protein] <=> trans-Dodec-2-enoyl-[acp] + H2O (R04965, EC 4.2.1.59). Catalysed by 3-hydroxyacyl-[acyl-carrier-protein] dehydratase: LV716_16220; UDP-3-O-[3-hydroxymyristoyl] N-acetylglucosamine deacetylase / 3-hydroxyacyl-[acyl-carrier-protein] dehydratase: LV716_16930.
20. trans-Dodec-2-enoyl-[acp] => Dodecanoyl-[acyl-carrier protein]. Dodecanoyl-[acyl-carrier protein] + NAD+ <=> trans-Dodec-2-enoyl-[acp] + NADH + H+ (R04724, EC 1.3.1.9). Catalysed by enoyl-[acyl-carrier protein] reductase I: LV716_15230; enoyl-[acyl-carrier protein] reductase II: LV716_00825. Alternatively: Dodecanoyl-[acyl-carrier protein] + NADP+ <=> trans-Dodec-2-enoyl-[acp] + NADPH + H+ (R04725, EC 1.3.1.10). Catalysed by enoyl-[acyl-carrier protein] reductase I: LV716_15230.
21. Dodecanoyl-[acyl-carrier protein] + Malonyl-[acyl-carrier protein] => 3-Oxotetradecanoyl-[acp]. Dodecanoyl-[acyl-carrier protein] + Malonyl-[acyl-carrier protein] <=> 3-Oxotetradecanoyl-[acp] + CO2 + Acyl-carrier protein (R04726, EC 2.3.1.179, 2.3.1.41). Catalysed by 3-oxoacyl-[acyl-carrier-protein] synthase I: LV716_16225; 3-oxoacyl-[acyl-carrier-protein] synthase II: fabF.
22. 3-Oxotetradecanoyl-[acp] => (3R)-3-Hydroxytetradecanoyl-[acyl-carrier protein]. (3R)-3-Hydroxytetradecanoyl-[acyl-carrier protein] + NADP+ <=> 3-Oxotetradecanoyl-[acp] + NADPH + H+ (R04566, EC 1.1.1.100). Catalysed by 3-oxoacyl-[acyl-carrier protein] reductase: LV716_03035, LV716_06415, LV716_11650, fabG.
23. (3R)-3-Hydroxytetradecanoyl-[acyl-carrier protein] => trans-Tetradec-2-enoyl-[acp]. (3R)-3-Hydroxytetradecanoyl-[acyl-carrier protein] <=> trans-Tetradec-2-enoyl-[acp] + H2O (R04568, EC 4.2.1.59). Catalysed by 3-hydroxyacyl-[acyl-carrier-protein] dehydratase: LV716_16220; UDP-3-O-[3-hydroxymyristoyl] N-acetylglucosamine deacetylase / 3-hydroxyacyl-[acyl-carrier-protein] dehydratase: LV716_16930.
24. trans-Tetradec-2-enoyl-[acp] => Tetradecanoyl-[acp]. Tetradecanoyl-[acp] + NAD+ <=> trans-Tetradec-2-enoyl-[acp] + NADH + H+ (R04966, EC 1.3.1.9). Catalysed by enoyl-[acyl-carrier protein] reductase I: LV716_15230; enoyl-[acyl-carrier protein] reductase II: LV716_00825. Alternatively: Tetradecanoyl-[acp] + NADP+ <=> trans-Tetradec-2-enoyl-[acp] + NADPH + H+ (R04967, EC 1.3.1.10). Catalysed by enoyl-[acyl-carrier protein] reductase I: LV716_15230.
25. Tetradecanoyl-[acp] + Malonyl-[acyl-carrier protein] => 3-Oxohexadecanoyl-[acp]. Tetradecanoyl-[acp] + Malonyl-[acyl-carrier protein] <=> 3-Oxohexadecanoyl-[acp] + CO2 + Acyl-carrier protein (R04968, EC 2.3.1.179, 2.3.1.41). Catalysed by 3-oxoacyl-[acyl-carrier-protein] synthase I: LV716_16225; 3-oxoacyl-[acyl-carrier-protein] synthase II: fabF.
26. 3-Oxohexadecanoyl-[acp] => (3R)-3-Hydroxypalmitoyl-[acyl-carrier protein]. (3R)-3-Hydroxypalmitoyl-[acyl-carrier protein] + NADP+ <=> 3-Oxohexadecanoyl-[acp] + NADPH + H+ (R04543, EC 1.1.1.100). Catalysed by 3-oxoacyl-[acyl-carrier protein] reductase: LV716_03035, LV716_06415, LV716_11650, fabG.
27. (3R)-3-Hydroxypalmitoyl-[acyl-carrier protein] => trans-Hexadec-2-enoyl-[acp]. (3R)-3-Hydroxypalmitoyl-[acyl-carrier protein] <=> trans-Hexadec-2-enoyl-[acp] + H2O (R04544, EC 4.2.1.59). Catalysed by 3-hydroxyacyl-[acyl-carrier-protein] dehydratase: LV716_16220; UDP-3-O-[3-hydroxymyristoyl] N-acetylglucosamine deacetylase / 3-hydroxyacyl-[acyl-carrier-protein] dehydratase: LV716_16930.
28. trans-Hexadec-2-enoyl-[acp] => Hexadecanoyl-[acp]. Hexadecanoyl-[acp] + NAD+ <=> trans-Hexadec-2-enoyl-[acp] + NADH + H+ (R04969, EC 1.3.1.9). Catalysed by enoyl-[acyl-carrier protein] reductase I: LV716_15230; enoyl-[acyl-carrier protein] reductase II: LV716_00825. Alternatively: Hexadecanoyl-[acp] + NADP+ <=> trans-Hexadec-2-enoyl-[acp] + NADPH + H+ (R04970, EC 1.3.1.10). Catalysed by enoyl-[acyl-carrier protein] reductase I: LV716_15230.

## Reaction sequence 2 (genes listed for only part of it)
1. Acetyl-CoA => Malonyl-CoA. ATP + Acetyl-CoA + HCO3- <=> ADP + Orthophosphate + Malonyl-CoA (R00742, EC 6.4.1.2). Catalysed by acetyl-CoA carboxylase, biotin carboxylase subunit: accC (LV716_08010); acetyl-CoA carboxylase carboxyl transferase subunit alpha: LV716_01095; acetyl-CoA carboxylase carboxyl transferase subunit beta: accD (LV716_02910); acetyl-CoA carboxylase biotin carboxyl carrier protein: accB (LV716_08005).
2. Malonyl-CoA => Malonyl-[acyl-carrier protein]. Malonyl-CoA + Acyl-carrier protein <=> CoA + Malonyl-[acyl-carrier protein] (R01626, EC 2.3.1.39). Catalysed by [acyl-carrier-protein] S-malonyltransferase: fabD (LV716_03890).
3. From the substrate of step 1: Acetyl-CoA => Acetyl-[acyl-carrier protein]. Reaction R01624. No gene is listed for this step.
4. Acetyl-[acyl-carrier protein] + Malonyl-[acyl-carrier protein] => Acetoacetyl-[acp]. Reaction R04355 (LV716_16225, fabF), as in step 1 of reaction sequence 1.
Alternative to steps 3-4: Acetyl-CoA + Malonyl-[acyl-carrier protein] => Acetoacetyl-[acp]. Acetyl-CoA + Malonyl-[acyl-carrier protein] <=> Acetoacetyl-[acp] + CoA + CO2 (R10707, EC 2.3.1.180). Catalysed by 3-oxoacyl-[acyl-carrier-protein] synthase III: LV716_01920, LV716_08000, LV716_11560.

## Reaction sequence 3 (genes listed for only part of it)
1. Palmitoyl-CoA => trans-Hexadec-2-enoyl-CoA. Palmitoyl-CoA + FAD <=> trans-Hexadec-2-enoyl-CoA + FADH2 (R01279, EC 1.3.3.6). Catalysed by acyl-CoA oxidase: LV716_04090.
2. trans-Hexadec-2-enoyl-CoA <=> (S)-3-Hydroxyhexadecanoyl-CoA. Reaction R04738. No gene is listed for this step.
3. (S)-3-Hydroxyhexadecanoyl-CoA <=> 3-Oxopalmitoyl-CoA. (S)-3-Hydroxyhexadecanoyl-CoA + NAD+ <=> 3-Oxopalmitoyl-CoA + NADH + H+ (R04737, EC 1.1.1.35). Catalysed by 3-hydroxyacyl-CoA dehydrogenase: LV716_14635.
4. 3-Oxopalmitoyl-CoA <=> Tetradecanoyl-CoA + Acetyl-CoA. Tetradecanoyl-CoA + Acetyl-CoA <=> CoA + 3-Oxopalmitoyl-CoA (R03991, EC 2.3.1.16). Catalysed by acetyl-CoA acyltransferase: LV716_14625.
5. Tetradecanoyl-CoA => trans-Tetradec-2-enoyl-CoA. Tetradecanoyl-CoA + FAD <=> trans-Tetradec-2-enoyl-CoA + FADH2 (R03990, EC 1.3.3.6). Catalysed by acyl-CoA oxidase: LV716_04090.
6. trans-Tetradec-2-enoyl-CoA <=> (S)-3-Hydroxytetradecanoyl-CoA. Reaction R04740. No gene is listed for this step.
7. (S)-3-Hydroxytetradecanoyl-CoA <=> 3-Oxotetradecanoyl-CoA. (S)-3-Hydroxytetradecanoyl-CoA + NAD+ <=> 3-Oxotetradecanoyl-CoA + NADH (R04739, EC 1.1.1.35). Catalysed by 3-hydroxyacyl-CoA dehydrogenase: LV716_14635.
8. 3-Oxotetradecanoyl-CoA <=> Lauroyl-CoA + Acetyl-CoA. Lauroyl-CoA + Acetyl-CoA <=> CoA + 3-Oxotetradecanoyl-CoA (R03858, EC 2.3.1.16). Catalysed by acetyl-CoA acyltransferase: LV716_14625.
9. Lauroyl-CoA => 2-trans-Dodecenoyl-CoA. Lauroyl-CoA + FAD <=> 2-trans-Dodecenoyl-CoA + FADH2 (R03857, EC 1.3.3.6). Catalysed by acyl-CoA oxidase: LV716_04090.
10. 2-trans-Dodecenoyl-CoA <=> (S)-3-Hydroxydodecanoyl-CoA. Reaction R04170. No gene is listed for this step.
11. (S)-3-Hydroxydodecanoyl-CoA <=> 3-Oxododecanoyl-CoA. (S)-3-Hydroxydodecanoyl-CoA + NAD+ <=> 3-Oxododecanoyl-CoA + NADH + H+ (R04741, EC 1.1.1.35). Catalysed by 3-hydroxyacyl-CoA dehydrogenase: LV716_14635.
12. 3-Oxododecanoyl-CoA <=> Decanoyl-CoA + Acetyl-CoA. Decanoyl-CoA + Acetyl-CoA <=> CoA + 3-Oxododecanoyl-CoA (R04742, EC 2.3.1.16). Catalysed by acetyl-CoA acyltransferase: LV716_14625.
13. Decanoyl-CoA => trans-Dec-2-enoyl-CoA. Decanoyl-CoA + FAD <=> trans-Dec-2-enoyl-CoA + FADH2 (R04754, EC 1.3.3.6). Catalysed by acyl-CoA oxidase: LV716_04090.
14. trans-Dec-2-enoyl-CoA <=> (S)-Hydroxydecanoyl-CoA. Reaction R04744. No gene is listed for this step.
15. (S)-Hydroxydecanoyl-CoA <=> 3-Oxodecanoyl-CoA. (S)-Hydroxydecanoyl-CoA + NAD+ <=> 3-Oxodecanoyl-CoA + NADH + H+ (R04743, EC 1.1.1.35). Catalysed by 3-hydroxyacyl-CoA dehydrogenase: LV716_14635.
16. 3-Oxodecanoyl-CoA <=> Octanoyl-CoA + Acetyl-CoA. Octanoyl-CoA + Acetyl-CoA <=> CoA + 3-Oxodecanoyl-CoA (R03778, EC 2.3.1.16). Catalysed by acetyl-CoA acyltransferase: LV716_14625.
17. Octanoyl-CoA => trans-Oct-2-enoyl-CoA. Octanoyl-CoA + FAD <=> trans-Oct-2-enoyl-CoA + FADH2 (R03777, EC 1.3.3.6). Catalysed by acyl-CoA oxidase: LV716_04090.
18. trans-Oct-2-enoyl-CoA <=> (S)-3-Hydroxyoctanoyl-CoA. Reaction R04746. No gene is listed for this step.
19. (S)-3-Hydroxyoctanoyl-CoA <=> 3-Oxooctanoyl-CoA. (S)-3-Hydroxyoctanoyl-CoA + NAD+ <=> 3-Oxooctanoyl-CoA + NADH + H+ (R04745, EC 1.1.1.35). Catalysed by 3-hydroxyacyl-CoA dehydrogenase: LV716_14635.
20. 3-Oxooctanoyl-CoA <=> Hexanoyl-CoA + Acetyl-CoA. Hexanoyl-CoA + Acetyl-CoA <=> CoA + 3-Oxooctanoyl-CoA (R04747, EC 2.3.1.16). Catalysed by acetyl-CoA acyltransferase: LV716_14625.
21. Hexanoyl-CoA => trans-Hex-2-enoyl-CoA. Hexanoyl-CoA + FAD <=> trans-Hex-2-enoyl-CoA + FADH2 (R04751, EC 1.3.3.6). Catalysed by acyl-CoA oxidase: LV716_04090.
22. trans-Hex-2-enoyl-CoA <=> (S)-Hydroxyhexanoyl-CoA. Reaction R04749. No gene is listed for this step.
23. (S)-Hydroxyhexanoyl-CoA <=> 3-Oxohexanoyl-CoA. (S)-Hydroxyhexanoyl-CoA + NAD+ <=> 3-Oxohexanoyl-CoA + NADH + H+ (R04748, EC 1.1.1.35). Catalysed by 3-hydroxyacyl-CoA dehydrogenase: LV716_14635.
24. 3-Oxohexanoyl-CoA <=> Butanoyl-CoA + Acetyl-CoA. Acetyl-CoA + Butanoyl-CoA <=> CoA + 3-Oxohexanoyl-CoA (R01177, EC 2.3.1.16, 2.3.1.9). Catalysed by acetyl-CoA C-acetyltransferase: LV716_00305; acetyl-CoA acyltransferase: LV716_14625.
25. Butanoyl-CoA <=> Crotonoyl-CoA. Butanoyl-CoA + FAD <=> FADH2 + Crotonoyl-CoA (R01175, EC 1.3.3.6). Catalysed by acyl-CoA oxidase: LV716_04090.
26. Crotonoyl-CoA <=> (S)-3-Hydroxybutanoyl-CoA. Reaction R03026. No gene is listed for this step.
27. (S)-3-Hydroxybutanoyl-CoA <=> Acetoacetyl-CoA. (S)-3-Hydroxybutanoyl-CoA + NAD+ <=> Acetoacetyl-CoA + NADH + H+ (R01975, EC 1.1.1.35). Catalysed by 3-hydroxyacyl-CoA dehydrogenase: LV716_14635.
28. Acetoacetyl-CoA <=> Acetyl-CoA. 2 Acetyl-CoA <=> CoA + Acetoacetyl-CoA (R00238, EC 2.3.1.16, 2.3.1.9). Catalysed by acetyl-CoA C-acetyltransferase: LV716_00305; acetyl-CoA acyltransferase: LV716_14625.

## Further reactions
(6Z,9Z,12Z,15Z,18Z,21Z)-Tetracosahexaenoyl-CoA => (2E,6Z,9Z,12Z,15Z,18Z,21Z)-Tetracosaheptaenoyl-CoA. (6Z,9Z,12Z,15Z,18Z,21Z)-Tetracosahexaenoyl-CoA + Oxygen <=> (2E,6Z,9Z,12Z,15Z,18Z,21Z)-Tetracosaheptaenoyl-CoA + Hydrogen peroxide (R07934, EC 1.3.3.6). Catalysed by acyl-CoA oxidase: LV716_04090.
(6Z,9Z,12Z,15Z,18Z)-Tetracosapentaenoyl-CoA => (2E,6Z,9Z,12Z,15Z,18Z)-Tetracosahexaenoyl-CoA. (6Z,9Z,12Z,15Z,18Z)-Tetracosapentaenoyl-CoA + Oxygen <=> (2E,6Z,9Z,12Z,15Z,18Z)-Tetracosahexaenoyl-CoA + Hydrogen peroxide (R07950, EC 1.3.3.6). Catalysed by acyl-CoA oxidase: LV716_04090.
Hexadecanoic acid => Palmitoyl-CoA. ATP + Hexadecanoic acid + CoA <=> AMP + Palmitoyl-CoA + Diphosphate (R01280, EC 6.2.1.3). Catalysed by long-chain-fatty-acid---CoA ligase: LV716_14645.
Hexadecanoyl-[acp] => 3-Oxostearoyl-[acp]. Hexadecanoyl-[acp] + Malonyl-[acyl-carrier protein] <=> 3-Oxostearoyl-[acp] + Acyl-carrier protein + CO2 (R07762, EC 2.3.1.179, 2.3.1.41). Catalysed by 3-oxoacyl-[acyl-carrier-protein] synthase I: LV716_16225; 3-oxoacyl-[acyl-carrier-protein] synthase II: fabF.
3-Oxostearoyl-[acp] => (3R)-3-Hydroxyoctadecanoyl-[acyl-carrier protein]. 3-Oxostearoyl-[acp] + NADPH + H+ <=> (3R)-3-Hydroxyoctadecanoyl-[acyl-carrier protein] + NADP+ (R07763, EC 1.1.1.100). Catalysed by 3-oxoacyl-[acyl-carrier protein] reductase: LV716_03035, LV716_06415, LV716_11650, fabG.
(3R)-3-Hydroxyoctadecanoyl-[acyl-carrier protein] => (2E)-Octadecenoyl-[acp]. (3R)-3-Hydroxyoctadecanoyl-[acyl-carrier protein] <=> (2E)-Octadecenoyl-[acp] + H2O (R07764, EC 2.3.1.-, 4.2.1.-). Catalysed by 3-hydroxyacyl-[acyl-carrier-protein] dehydratase: LV716_16220.
(2E)-Octadecenoyl-[acp] => Octadecanoyl-[acyl-carrier protein]. (2E)-Octadecenoyl-[acp] + NADH + H+ <=> Octadecanoyl-[acyl-carrier protein] + NAD+ (R07765, EC 1.3.1.9). Catalysed by enoyl-[acyl-carrier protein] reductase I: LV716_15230; enoyl-[acyl-carrier protein] reductase II: LV716_00825.
Links Octadecanoyl-[acyl-carrier protein] and Oleoyl-[acyl-carrier protein]. Octadecanoyl-[acyl-carrier protein] + 2 Reduced ferredoxin + Oxygen + 2 H+ <=> Oleoyl-[acyl-carrier protein] + 2 Oxidized ferredoxin + 2 H2O (R03370, EC 1.14.19.2). Catalysed by acyl-[acyl-carrier protein] desaturase: LV716_08910.

Name of this pathway: Fatty acid metabolism - Flagellimonas sp. HMM57
KEGG pathway flg01212
Class: Pathway map

## Modules complete in this genome
beta-Oxidation, acyl-CoA synthesis (M00086)
Fatty acid biosynthesis, initiation (M00082)
Fatty acid biosynthesis, elongation (M00083)
